AGORA2 Enterococcus faecium 109 A1: Lysine metabolism
Organism: Enterococcus faecium 109 A1
7 reactions and 6 genes.

1. 4-hydroxy-tetrahydrodipicolinate synthase
   L-Aspartate 4-semialdehyde + Pyruvate <=> 4-hydroxy-tetrahydrodipicolinate + Water + proton  (cytosol)
   Genes: 1157416.3.2113.peg

2. 4-hydroxy-tetrahydrodipicolinate reductase
   4-hydroxy-tetrahydrodipicolinate + proton + Nicotinamide adenine dinucleotide - reduced <=> Water + Nicotinamide adenine dinucleotide + 2,3,4,5-Tetrahydrodipicolinate  (cytosol)
   Genes: 1157416.3.2112.peg

3. L,L-diaminopimelate aminotransferase (irreversible)
   L-glutamate + Water + proton + 2,3,4,5-Tetrahydrodipicolinate => LL-2,6-Diaminoheptanedioate + 2-Oxoglutarate  (cytosol)
   Genes: 1157416.3.2111.peg

4. diaminopimelate epimerase, EC 5.1.1.7
   LL-2,6-Diaminoheptanedioate <=> meso-2,6-Diaminoheptanedioate  (cytosol)
   Genes: SCW_RS13500

5. Acetyl-L,L-diaminopimelate aminotransferase, EC 2.6.1.-
   2-Oxoglutarate + N6-Acetyl-LL-2,6-diaminoheptanedioate <=> N Acetyl L 2 amino 6 oxopimelate + L-glutamate  (cytosol)
   Genes: 1157416.3.2108.peg

6. N-acetyl-L,L-diaminopimelate deacetylase irreversible
   Water + N6-Acetyl-LL-2,6-diaminoheptanedioate => LL-2,6-Diaminoheptanedioate + Acetate  (cytosol)
   Genes: 1157416.3.2114_17.peg

7. lysine decarboxylase, EC 4.1.1.18
   proton + L-lysine => 1,5-Diaminopentane + Carbon dioxide  (cytosol)